One subsystem of SRR9205884.asm1 (Gibbons-Lab/2021_microbiome_course_data), a genome-scale metabolic model of an organism or community that the file does not name: 20 reactions and 25 genes.
The model file names no subsystems; reactions are grouped by the subsystem or pathway that their identifiers have in BiGG, VMH, KEGG or MetaCyc, so a group may be only a fragment of its pathway.

- D-Erythrose 4-phosphate + H2O + Phosphoenolpyruvate => 2-Dehydro-3-deoxy-D-arabino-heptonate 7-phosphate + Phosphate in the cytosol. 3-deoxy-D-arabino-heptulosonate 7-phosphate synthetase (EC 2.5.1.54), encoded by k141_8_25.
- 2-Dehydro-3-deoxy-D-arabino-heptonate 7-phosphate => 3-Dehydroquinate + Phosphate in the cytosol. 3-dehydroquinate synthase (EC 4.2.3.4), encoded by k141_50_256.
- 3-Dehydroquinate => 3-Dehydroshikimate + H2O in the cytosol. 3-dehydroquinate dehydratase, irreversible (EC 4.2.1.10), encoded by k141_23_63 or k141_25_353 or k141_50_256.
- 3-Dehydroshikimate + H+ + NADPH <=> NADP+ + Shikimate in the cytosol. Shikimate dehydrogenase (EC 1.1.1.25, 1.1.1.282), encoded by k141_39_84 or k141_50_256 or k141_50_413.
- ATP + Shikimate => ADP + H+ + Shikimate 5-phosphate in the cytosol. Shikimate kinase (EC 2.7.1.71), encoded by k141_18_70 or k141_50_256.
- Phosphoenolpyruvate + Shikimate 5-phosphate <=> 5-O-(1-Carboxyvinyl)-3-phosphoshikimate + Phosphate in the cytosol. 3-phosphoshikimate 1-carboxyvinyltransferase (EC 2.5.1.19), encoded by k141_50_250 or k141_50_256.
- 5-O-(1-Carboxyvinyl)-3-phosphoshikimate => Chorismate + Phosphate in the cytosol. Chorismate synthase (EC 4.2.3.5), encoded by k141_63_99.
- Chorismate + L-Glutamine => Anthranilate + L-Glutamate + H+ + Pyruvate in the cytosol. Anthranilate synthase (EC 4.1.3.27), encoded by k141_17_79 or k141_17_80 or (k141_17_79 and k141_17_80) or (k141_17_79 and k141_17_81).
- Anthranilate + 5-Phospho-alpha-D-ribose 1-diphosphate => Diphosphate + N-(5-Phospho-D-ribosyl)anthranilate in the cytosol. Anthranilate phosphoribosyltransferase (EC 2.4.2.18), encoded by k141_17_79 or k141_17_80 or k141_17_81.
- N-(5-Phospho-D-ribosyl)anthranilate => 1-(2-Carboxyphenylamino)-1-deoxy-D-ribulose 5-phosphate in the cytosol. Phosphoribosylanthranilate isomerase (irreversible) (EC 5.3.1.24), encoded by k141_17_82 or k141_17_83 or k141_49_132.
- 1-(2-Carboxyphenylamino)-1-deoxy-D-ribulose 5-phosphate + H+ => C'-(3-Indolyl)-glycerol 3-phosphate + CO2 + H2O in the cytosol. Indole-3-glycerol-phosphate synthase (EC 4.1.1.48), encoded by k141_17_80 or k141_17_82 or k141_17_83.
- C'-(3-Indolyl)-glycerol 3-phosphate + L-Serine => Glyceraldehyde 3-phosphate + H2O + L-Tryptophan in the cytosol. Tryptophan synthase (indoleglycerol phosphate) (EC 4.2.1.20), encoded by k141_17_78 or k141_17_84 or (k141_17_78 and k141_17_84) or (k141_17_84 and k141_25_317) or (k141_17_78 and k141_17_84 and k141_25_317).
- C'-(3-Indolyl)-glycerol 3-phosphate => Glyceraldehyde 3-phosphate + Indole in the cytosol. Tryptophan synthase (indoleglycerol phosphate) (EC 4.1.2.8, 4.2.1.20), encoded by k141_17_78 or k141_17_84 or (k141_17_78 and k141_17_84).
- Indole + L-Serine => H2O + L-Tryptophan in the cytosol. Tryptophan synthase (indole) (EC 4.2.1.122, 4.2.1.20), encoded by k141_17_78 or k141_25_317 or (k141_17_78 and k141_17_84).
- 2-Oxoglutarate + L-Phenylalanine <=> L-Glutamate + Phenylpyruvate in the cytosol. Phenylalanine transaminase (EC 2.6.1.1, 2.6.1.5, 2.6.1.57, 2.6.1.9), encoded by k141_49_264 or k141_50_121 or k141_53_6 or k141_62_38 or k141_70_94 or (k141_53_6 and k141_70_94).
- 2-Oxoglutarate + L-Tyrosine <=> 3-(4-Hydroxyphenyl)pyruvate + L-Glutamate in the cytosol. Tyrosine transaminase (EC 2.6.1.1, 2.6.1.5, 2.6.1.57, 2.6.1.9), encoded by k141_49_264 or k141_50_121 or k141_53_6 or k141_62_38 or k141_70_94 or (k141_53_6 and k141_70_94).
- 3-(4-Hydroxyphenyl)pyruvate + L-Glutamate => 2-Oxoglutarate + L-Tyrosine in the cytosol. Tyrosine transaminase  irreversible (EC 2.6.1.1, 2.6.1.5, 2.6.1.57, 2.6.1.9), encoded by k141_49_264 or k141_50_121.
- Chorismate => Prephenate in the cytosol. Chorismate mutase (EC 5.4.99.5), encoded by k141_8_24 or k141_8_25 or k141_8_27.
- NAD+ + Prephenate => 3-(4-Hydroxyphenyl)pyruvate + CO2 + NADH in the cytosol. Prephenate dehydrogenase (EC 1.3.1.12), encoded by k141_8_24.
- H+ + Prephenate => CO2 + H2O + Phenylpyruvate in the cytosol. Prephenate dehydratase (EC 4.2.1.51, 4.2.1.91), encoded by k141_8_27.

Genes: k141_17_79, k141_17_80, k141_17_81, k141_8_24, k141_8_25, k141_8_27, k141_63_99, k141_50_256, k141_23_63, k141_25_353, k141_17_82, k141_17_83, k141_49_264, k141_50_121, k141_53_6, k141_62_38, k141_70_94, k141_49_132, k141_50_250, k141_39_84, k141_50_413, k141_18_70, k141_17_78, k141_17_84, k141_25_317

Subsystem: Tyrosine, Tryptophan, and Phenylalanine Metabolism